Fatty acid elongation in Ruminococcus champanellensis (metagenomic species pangenome msp_0367)
Subsystem of Gut microbiome atlas model msp_0367, a genome-scale metabolic model of Ruminococcus champanellensis (metagenomic species pangenome msp_0367). It holds 12 reactions.
The model file names no subsystems; reactions are grouped by the subsystem or pathway that their identifiers have in BiGG, VMH, KEGG or MetaCyc, so a group may be only a fragment of its pathway.

1. (S)-3-Hydroxydodecanoyl-CoA hydro-lyase, EC 4.2.1.17, 4.2.1.74
   (S)-3-Hydroxydodecanoyl-CoA <-> H2O + (2E)-Dodecenoyl-CoA  (cytosol)

2. (S)-3-Hydroxyhexadecanoyl-CoA:NAD+ oxidoreductase, EC 1.1.1.35, 1.1.1.211
   NAD + (S)-3-Hydroxyhexadecanoyl-CoA <-> NADH + H+ + 3-Oxopalmitoyl-CoA  (cytosol)

3. (S)-3-Hydroxyhexadecanoyl-CoA hydro-lyase, EC 4.2.1.17, 4.2.1.74
   (S)-3-Hydroxyhexadecanoyl-CoA <-> H2O + (2E)-Hexadecenoyl-CoA  (cytosol)

4. (S)-3-Hydroxytetradecanoyl-CoA hydro-lyase, EC 4.2.1.17, 4.2.1.74
   (S)-3-Hydroxytetradecanoyl-CoA <-> H2O + (2E)-Tetradecenoyl-CoA  (cytosol)

5. (S)-3-Hydroxydodecanoyl-CoA:NAD+ oxidoreductase, EC 1.1.1.35, 1.1.1.211
   NAD + (S)-3-Hydroxydodecanoyl-CoA <-> NADH + H+ + 3-Oxododecanoyl-CoA  (cytosol)

6. (S)-Hydroxydecanoyl-CoA:NAD+ oxidoreductase, EC 1.1.1.35, 1.1.1.211
   NADH + H+ + 3-Oxodecanoyl-CoA -> NAD + (S)-Hydroxydecanoyl-CoA  (cytosol)

7. (S)-Hydroxydecanoyl-CoA hydro-lyase, EC 4.2.1.17, 4.2.1.74
   (S)-Hydroxydecanoyl-CoA <-> H2O + (2E)-Decenoyl-CoA  (cytosol)

8. (S)-Hydroxyoctanoyl-CoA:NAD+ oxidoreductase, EC 1.1.1.35, 1.1.1.211
   NADH + H+ + 3-Oxooctanoyl-CoA -> NAD + (S)-Hydroxyoctanoyl-CoA  (cytosol)

9. (S)-Hydroxyoctanoyl-CoA hydro-lyase, EC 4.2.1.17, 4.2.1.74
   (S)-Hydroxyoctanoyl-CoA <-> H2O + (2E)-Octenoyl-CoA  (cytosol)

10. (S)-Hydroxyhexanoyl-CoA:NAD+ oxidoreductase, EC 1.1.1.35, 1.1.1.211
   NADH + H+ + 3-Oxohexanoyl-CoA -> NAD + (S)-Hydroxyhexanoyl-CoA  (cytosol)

11. (S)-Hydroxyhexanoyl-CoA hydro-lyase, EC 4.2.1.17, 4.2.1.74
   (S)-Hydroxyhexanoyl-CoA <-> H2O + (2E)-Hexenoyl-CoA  (cytosol)

12. (S)-3-Hydroxytetradecanoyl-CoA:NAD+ oxidoreductase, EC 1.1.1.35, 1.1.1.211
   NAD + (S)-3-Hydroxytetradecanoyl-CoA <-> NADH + H+ + 3-Oxotetradecanoyl-CoA  (cytosol)